Lactobacillus casei UW1 (Tjmoutinho/Lactobacillus): One carbon pool by folate
Organism: Lacticaseibacillus casei UW1
11 reactions and 9 genes.
The model file names no subsystems; reactions are grouped by the subsystem or pathway that their identifiers have in BiGG, VMH, KEGG or MetaCyc, so a group may be only a fragment of its pathway.

1. 5-methyltetrahydrofolate:NADP+ oxidoreductase (rxn00910_c), EC 1.5.1.20
   NADP + 5-Methyltetrahydrofolate <=> NADPH + H+ + 5-10-Methylenetetrahydrofolate  (cytosol)
   Genes: 1051660_._3_._peg_._562 or 1051660_._3_._peg_._563

2. 5,10-methylenetetrahydrofolate:NADP+ oxidoreductase (rxn00907_c), EC 1.5.1.5
   NADP + 5-10-Methylenetetrahydrofolate <=> NADPH + 5-10-Methenyltetrahydrofolate  (cytosol)
   Genes: 1051660_._3_._peg_._1673 and 1051660_._3_._peg_._1673

3. 5,10-Methenyltetrahydrofolate 5-hydrolase(decyclizing) (rxn01211_c), EC 3.5.4.9
   H2O + 5-10-Methenyltetrahydrofolate <=> H+ + 10-Formyltetrahydrofolate  (cytosol)
   Genes: 1051660_._3_._peg_._1486 or (1051660_._3_._peg_._1673 and 1051660_._3_._peg_._1673)

4. Formate:tetrahydrofolate ligase (ADP-forming) (rxn00690_c), EC 6.3.4.3
   ATP + Formate + Tetrahydrofolate <=> ADP + Phosphate + 10-Formyltetrahydrofolate  (cytosol)
   Genes: 1051660_._3_._peg_._1486

5. rxn03005 (rxn03005_c), EC 2.1.2.2
   2 H+ + Tetrahydrofolate + N-Formyl-GAR <=> H2O + 5-10-Methenyltetrahydrofolate + GAR  (cytosol)
   Genes: 1051660_._3_._peg_._1799 or 1051660_._3_._peg_._1800

6. S-Aminomethyldihydrolipoylprotein:(6S)-tetrahydrofolate aminomethyltransferase (ammonia-forming) (rxn01652_c), EC 2.1.2.10
   H2O + 5-10-Methenyltetrahydrofolate <=> H+ + 5-Formyltetrahydrofolate  (cytosol)
   Genes: 1051660_._3_._peg_._1799 or 1051660_._3_._peg_._1800

7. 5-Formyltetrahydrofolate:L-glutamate N-formiminotransferase (rxn02283_c), EC 2.1.2.5
   L-Glutamate + 5-Formyltetrahydrofolate <=> H+ + Tetrahydrofolate + N-Formyl-L-glutamate  (cytosol)
   Genes: 1051660_._3_._peg_._1659

8. 5,6,7,8-Tetrahydrofolate:NADP+ oxidoreductase (rxn00686_c), EC 1.5.1.3
   NADP + Tetrahydrofolate <=> NADPH + H+ + Dihydrofolate  (cytosol)
   Genes: 1051660_._3_._peg_._1398

9. Dihydrofolate:NADP+ oxidoreductase (rxn01602_c), EC 1.5.1.3
   NADP + Dihydrofolate <=> NADPH + H+ + Folate  (cytosol)
   Genes: 1051660_._3_._peg_._1398

10. 5-Formyltetrahydrofolate cyclo-ligase (ADP-forming) (rxn01653_c), EC 6.3.3.2
   ATP + 5-Formyltetrahydrofolate => ADP + Phosphate + 5-10-Methenyltetrahydrofolate  (cytosol)
   Genes: 1051660_._3_._peg_._695

11. 5-methyltetrahydrofolate:NAD+ oxidoreductase (rxn04954_c), EC 1.5.1.20
   NAD + 5-Methyltetrahydrofolate <=> NADH + H+ + 5-10-Methylenetetrahydrofolate  (cytosol)
   Genes: 1051660_._3_._peg_._562 or 1051660_._3_._peg_._563